One subsystem of modelKMX_Humantransferin (edkerk/pcSecYeastSpecies), a genome-scale metabolic model of an organism or community that the file does not name: 21470 reactions and 269 genes (part 92 of 97).
The model file names no subsystems; reactions are grouped by the subsystem or pathway that their identifiers have in BiGG, VMH, KEGG or MetaCyc, so a group may be only a fragment of its pathway.

19697. symport: H+, pyridoxal [e]=>[c]
   H+ [extracellular] + pyridoxal [extracellular] -> H+ [cytoplasm] + pyridoxal [cytoplasm]
   Genes: KLMA_80427

19698. symport: H+, pyridoxal [e]=>[c]
   H+ [extracellular] + pyridoxal [extracellular] -> H+ [cytoplasm] + pyridoxal [cytoplasm]
   Genes: KLMA_20490

19699. antiport: H+ vs pyridoxal [e]<=>[c]
   H+ [cytoplasm] + pyridoxal [extracellular] -> H+ [extracellular] + pyridoxal [cytoplasm]
   Genes: KLMA_80071

19700. antiport: H+ vs pyridoxal [e]<=>[c]
   H+ [cytoplasm] + pyridoxal [extracellular] -> H+ [extracellular] + pyridoxal [cytoplasm]
   Genes: KLMA_40096

19701. antiport: H+ vs pyridoxal [e]<=>[c]
   H+ [cytoplasm] + pyridoxal [extracellular] -> H+ [extracellular] + pyridoxal [cytoplasm]
   Genes: KLMA_20544

19702. symport: H+, pyridoxal [e]=>[c]
   H+ [extracellular] + pyridoxine [extracellular] -> H+ [cytoplasm] + pyridoxine [cytoplasm]
   Genes: KLMA_10836

19703. antiport: H+ vs pyridoxine [e]<=>[c]
   H+ [extracellular] + pyridoxine [cytoplasm] -> H+ [cytoplasm] + pyridoxine [extracellular]
   Genes: KLMA_80071

19704. symport: H+, pyridoxal [e]=>[c]
   H+ [extracellular] + pyridoxine [extracellular] -> H+ [cytoplasm] + pyridoxine [cytoplasm]
   Genes: KLMA_70007

19705. antiport: H+ vs pyridoxine [e]<=>[c]
   H+ [extracellular] + pyridoxine [cytoplasm] -> H+ [cytoplasm] + pyridoxine [extracellular]
   Genes: KLMA_40096

19706. symport: H+, pyridoxal [e]=>[c]
   H+ [extracellular] + pyridoxine [extracellular] -> H+ [cytoplasm] + pyridoxine [cytoplasm]
   Genes: KLMA_70186

19707. antiport: H+ vs pyridoxine [e]<=>[c]
   H+ [extracellular] + pyridoxine [cytoplasm] -> H+ [cytoplasm] + pyridoxine [extracellular]
   Genes: KLMA_20544

19708. symport: H+, pyridoxal [e]=>[c]
   H+ [extracellular] + pyridoxine [extracellular] -> H+ [cytoplasm] + pyridoxine [cytoplasm]
   Genes: KLMA_70462

19709. symport: H+, pyridoxal [e]=>[c]
   H+ [extracellular] + pyridoxine [extracellular] -> H+ [cytoplasm] + pyridoxine [cytoplasm]
   Genes: KLMA_80427

19710. symport: H+, pyridoxal [e]=>[c]
   H+ [extracellular] + pyridoxine [extracellular] -> H+ [cytoplasm] + pyridoxine [cytoplasm]
   Genes: KLMA_20490

19711. antiport: H+ vs pyridoxine [e]<=>[c]
   H+ [cytoplasm] + pyridoxine [extracellular] -> H+ [extracellular] + pyridoxine [cytoplasm]
   Genes: KLMA_80071

19712. antiport: H+ vs pyridoxine [e]<=>[c]
   H+ [cytoplasm] + pyridoxine [extracellular] -> H+ [extracellular] + pyridoxine [cytoplasm]
   Genes: KLMA_40096

19713. antiport: H+ vs pyridoxine [e]<=>[c]
   H+ [cytoplasm] + pyridoxine [extracellular] -> H+ [extracellular] + pyridoxine [cytoplasm]
   Genes: KLMA_20544

19714. symport: H+, pyruvate [c]<=>[m]
   H+ [cytoplasm] + pyruvate [cytoplasm] -> H+ [mitochondrion] + pyruvate [mitochondrion]
   Genes: KLMA_60370

19715. symport: H+, pyruvate [c]<=>[m]
   H+ [mitochondrion] + pyruvate [mitochondrion] -> H+ [cytoplasm] + pyruvate [cytoplasm]
   Genes: KLMA_60370

19716. symport: H+, pyruvate [e]<=>[c]
   H+ [cytoplasm] + pyruvate [cytoplasm] -> H+ [extracellular] + pyruvate [extracellular]
   Genes: KLMA_20258

19717. symport: H+, pyruvate [e]<=>[c]
   H+ [extracellular] + pyruvate [extracellular] -> H+ [cytoplasm] + pyruvate [cytoplasm]
   Genes: KLMA_20258

19718. symport: H+, pyruvate [e]<=>[c]
   H+ [cytoplasm] + pyruvate [cytoplasm] -> H+ [extracellular] + pyruvate [extracellular]
   Genes: KLMA_60073

19719. symport: H+, pyruvate [e]<=>[c]
   H+ [extracellular] + pyruvate [extracellular] -> H+ [cytoplasm] + pyruvate [cytoplasm]
   Genes: KLMA_60073

19720. symport: H+, pyruvate [e]<=>[c]
   H+ [cytoplasm] + pyruvate [cytoplasm] -> H+ [extracellular] + pyruvate [extracellular]
   Genes: KLMA_10295

19721. symport: H+, pyruvate [e]<=>[c]
   H+ [extracellular] + pyruvate [extracellular] -> H+ [cytoplasm] + pyruvate [cytoplasm]
   Genes: KLMA_10295

19722. symport: H+, pyruvate [e]<=>[c]
   H+ [cytoplasm] + pyruvate [cytoplasm] -> H+ [extracellular] + pyruvate [extracellular]
   Genes: KLMA_30310

19723. symport: H+, pyruvate [e]<=>[c]
   H+ [extracellular] + pyruvate [extracellular] -> H+ [cytoplasm] + pyruvate [cytoplasm]
   Genes: KLMA_30310

19724. symport: H+, pyruvate [e]<=>[c]
   H+ [cytoplasm] + pyruvate [cytoplasm] -> H+ [extracellular] + pyruvate [extracellular]
   Genes: KLMA_70459

19725. symport: H+, pyruvate [e]<=>[c]
   H+ [extracellular] + pyruvate [extracellular] -> H+ [cytoplasm] + pyruvate [cytoplasm]
   Genes: KLMA_70459

19726. diffusion: pyruvate [e]<=>[c]
   pyruvate [cytoplasm] -> pyruvate [extracellular]
   Genes: KLMA_20691

19727. diffusion: pyruvate [e]<=>[c]
   pyruvate [extracellular] -> pyruvate [cytoplasm]
   Genes: KLMA_20691

19728. diffusion: pyruvate [e]<=>[c]
   pyruvate [cytoplasm] -> pyruvate [extracellular]
   Genes: KLMA_60040

19729. diffusion: pyruvate [e]<=>[c]
   pyruvate [extracellular] -> pyruvate [cytoplasm]
   Genes: KLMA_60040

19730. diffusion: pyruvate [e]<=>[c]
   pyruvate [cytoplasm] -> pyruvate [extracellular]
   Genes: KLMA_20459

19731. diffusion: pyruvate [e]<=>[c]
   pyruvate [extracellular] -> pyruvate [cytoplasm]
   Genes: KLMA_20459

19732. diffusion: pyruvate [e]<=>[c]
   pyruvate [cytoplasm] -> pyruvate [extracellular]
   Genes: KLMA_80367

19733. diffusion: pyruvate [e]<=>[c]
   pyruvate [extracellular] -> pyruvate [cytoplasm]
   Genes: KLMA_80367

19734. diffusion: pyruvate [e]<=>[c]
   pyruvate [cytoplasm] -> pyruvate [extracellular]
   Genes: KLMA_50592

19735. diffusion: pyruvate [e]<=>[c]
   pyruvate [extracellular] -> pyruvate [cytoplasm]
   Genes: KLMA_50592

19736. diffusion: pyruvate [e]<=>[c]
   pyruvate [cytoplasm] -> pyruvate [extracellular]
   Genes: KLMA_10712

19737. diffusion: pyruvate [e]<=>[c]
   pyruvate [extracellular] -> pyruvate [cytoplasm]
   Genes: KLMA_10712

19738. diffusion: pyruvate [e]<=>[c]
   pyruvate [cytoplasm] -> pyruvate [extracellular]
   Genes: KLMA_50274

19739. diffusion: pyruvate [e]<=>[c]
   pyruvate [extracellular] -> pyruvate [cytoplasm]
   Genes: KLMA_50274

19740. symport: H+, ribitol [e]<=>[c]
   H+ [extracellular] + ribitol [extracellular] -> H+ [cytoplasm] + ribitol [cytoplasm]
   Genes: KLMA_50362

19741. symport: H+, ribitol [e]<=>[c]
   H+ [cytoplasm] + ribitol [cytoplasm] -> H+ [extracellular] + ribitol [extracellular]
   Genes: KLMA_50362

19742. symport: H+, ribitol [e]<=>[c]
   H+ [extracellular] + ribitol [extracellular] -> H+ [cytoplasm] + ribitol [cytoplasm]
   Genes: KLMA_20402

19743. symport: H+, ribitol [e]<=>[c]
   H+ [cytoplasm] + ribitol [cytoplasm] -> H+ [extracellular] + ribitol [extracellular]
   Genes: KLMA_20402

19744. symport: H+, ribitol [e]<=>[c]
   H+ [extracellular] + ribitol [extracellular] -> H+ [cytoplasm] + ribitol [cytoplasm]
   Genes: KLMA_20580

19745. symport: H+, ribitol [e]<=>[c]
   H+ [cytoplasm] + ribitol [cytoplasm] -> H+ [extracellular] + ribitol [extracellular]
   Genes: KLMA_20580

19746. symport: H+, ribitol [e]<=>[c]
   H+ [extracellular] + ribitol [extracellular] -> H+ [cytoplasm] + ribitol [cytoplasm]
   Genes: KLMA_70050

19747. symport: H+, ribitol [e]<=>[c]
   H+ [cytoplasm] + ribitol [cytoplasm] -> H+ [extracellular] + ribitol [extracellular]
   Genes: KLMA_70050

19748. symport: H+, ribitol [e]<=>[c]
   H+ [extracellular] + ribitol [extracellular] -> H+ [cytoplasm] + ribitol [cytoplasm]
   Genes: KLMA_20830

19749. symport: H+, ribitol [e]<=>[c]
   H+ [cytoplasm] + ribitol [cytoplasm] -> H+ [extracellular] + ribitol [extracellular]
   Genes: KLMA_20830

19750. symport: H+, ribitol [e]<=>[c]
   H+ [extracellular] + ribitol [extracellular] -> H+ [cytoplasm] + ribitol [cytoplasm]
   Genes: KLMA_30010

19751. symport: H+, ribitol [e]<=>[c]
   H+ [cytoplasm] + ribitol [cytoplasm] -> H+ [extracellular] + ribitol [extracellular]
   Genes: KLMA_30010

19752. symport: H+, ribitol [e]<=>[c]
   H+ [extracellular] + ribitol [extracellular] -> H+ [cytoplasm] + ribitol [cytoplasm]
   Genes: KLMA_30728

19753. symport: H+, ribitol [e]<=>[c]
   H+ [cytoplasm] + ribitol [cytoplasm] -> H+ [extracellular] + ribitol [extracellular]
   Genes: KLMA_30728

19754. symport: H+, ribitol [e]<=>[c]
   H+ [extracellular] + ribitol [extracellular] -> H+ [cytoplasm] + ribitol [cytoplasm]
   Genes: KLMA_80005

19755. symport: H+, ribitol [e]<=>[c]
   H+ [cytoplasm] + ribitol [cytoplasm] -> H+ [extracellular] + ribitol [extracellular]
   Genes: KLMA_80005

19756. symport: H+, ribitol [e]<=>[c]
   H+ [extracellular] + ribitol [extracellular] -> H+ [cytoplasm] + ribitol [cytoplasm]
   Genes: KLMA_20638

19757. symport: H+, ribitol [e]<=>[c]
   H+ [cytoplasm] + ribitol [cytoplasm] -> H+ [extracellular] + ribitol [extracellular]
   Genes: KLMA_20638

19758. symport: H+, ribitol [e]<=>[c]
   H+ [extracellular] + ribitol [extracellular] -> H+ [cytoplasm] + ribitol [cytoplasm]
   Genes: KLMA_50363

19759. symport: H+, ribitol [e]<=>[c]
   H+ [cytoplasm] + ribitol [cytoplasm] -> H+ [extracellular] + ribitol [extracellular]
   Genes: KLMA_50363

19760. symport: H+, ribitol [e]<=>[c]
   H+ [extracellular] + ribitol [extracellular] -> H+ [cytoplasm] + ribitol [cytoplasm]
   Genes: KLMA_10545

19761. symport: H+, ribitol [e]<=>[c]
   H+ [cytoplasm] + ribitol [cytoplasm] -> H+ [extracellular] + ribitol [extracellular]
   Genes: KLMA_10545

19762. symport: H+, ribitol [e]<=>[c]
   H+ [extracellular] + ribitol [extracellular] -> H+ [cytoplasm] + ribitol [cytoplasm]
   Genes: KLMA_50364

19763. symport: H+, ribitol [e]<=>[c]
   H+ [cytoplasm] + ribitol [cytoplasm] -> H+ [extracellular] + ribitol [extracellular]
   Genes: KLMA_50364

19764. symport: H+, ribitol [e]<=>[c]
   H+ [extracellular] + ribitol [extracellular] -> H+ [cytoplasm] + ribitol [cytoplasm]
   Genes: KLMA_60507

19765. symport: H+, ribitol [e]<=>[c]
   H+ [cytoplasm] + ribitol [cytoplasm] -> H+ [extracellular] + ribitol [extracellular]
   Genes: KLMA_60507

19766. symport: H+, ribitol [e]<=>[c]
   H+ [extracellular] + ribitol [extracellular] -> H+ [cytoplasm] + ribitol [cytoplasm]
   Genes: KLMA_30607

19767. symport: H+, ribitol [e]<=>[c]
   H+ [cytoplasm] + ribitol [cytoplasm] -> H+ [extracellular] + ribitol [extracellular]
   Genes: KLMA_30607

19768. symport: H+, ribitol [e]<=>[c]
   H+ [extracellular] + ribitol [extracellular] -> H+ [cytoplasm] + ribitol [cytoplasm]
   Genes: KLMA_60180

19769. symport: H+, ribitol [e]<=>[c]
   H+ [cytoplasm] + ribitol [cytoplasm] -> H+ [extracellular] + ribitol [extracellular]
   Genes: KLMA_60180

19770. symport: H+, ribitol [e]<=>[c]
   H+ [extracellular] + ribitol [extracellular] -> H+ [cytoplasm] + ribitol [cytoplasm]
   Genes: KLMA_70145

19771. symport: H+, ribitol [e]<=>[c]
   H+ [cytoplasm] + ribitol [cytoplasm] -> H+ [extracellular] + ribitol [extracellular]
   Genes: KLMA_70145

19772. symport: H+, ribitol [e]<=>[c]
   H+ [extracellular] + ribitol [extracellular] -> H+ [cytoplasm] + ribitol [cytoplasm]
   Genes: KLMA_80101

19773. symport: H+, ribitol [e]<=>[c]
   H+ [cytoplasm] + ribitol [cytoplasm] -> H+ [extracellular] + ribitol [extracellular]
   Genes: KLMA_80101

19774. symport: H+, ribitol [e]<=>[c]
   H+ [extracellular] + ribitol [extracellular] -> H+ [cytoplasm] + ribitol [cytoplasm]
   Genes: KLMA_10546

19775. symport: H+, ribitol [e]<=>[c]
   H+ [cytoplasm] + ribitol [cytoplasm] -> H+ [extracellular] + ribitol [extracellular]
   Genes: KLMA_10546

19776. symport: H+, ribitol [e]<=>[c]
   H+ [extracellular] + ribitol [extracellular] -> H+ [cytoplasm] + ribitol [cytoplasm]
   Genes: KLMA_10547

19777. symport: H+, ribitol [e]<=>[c]
   H+ [cytoplasm] + ribitol [cytoplasm] -> H+ [extracellular] + ribitol [extracellular]
   Genes: KLMA_10547

19778. symport: H+, ribitol [e]<=>[c]
   H+ [extracellular] + ribitol [extracellular] -> H+ [cytoplasm] + ribitol [cytoplasm]
   Genes: KLMA_50032

19779. symport: H+, ribitol [e]<=>[c]
   H+ [cytoplasm] + ribitol [cytoplasm] -> H+ [extracellular] + ribitol [extracellular]
   Genes: KLMA_50032

19780. symport: H+, ribitol [e]<=>[c]
   H+ [extracellular] + ribitol [extracellular] -> H+ [cytoplasm] + ribitol [cytoplasm]
   Genes: KLMA_80389

19781. symport: H+, ribitol [e]<=>[c]
   H+ [cytoplasm] + ribitol [cytoplasm] -> H+ [extracellular] + ribitol [extracellular]
   Genes: KLMA_80389

19782. symport: H+, ribitol [e]<=>[c]
   H+ [extracellular] + ribitol [extracellular] -> H+ [cytoplasm] + ribitol [cytoplasm]
   Genes: KLMA_70003

19783. symport: H+, ribitol [e]<=>[c]
   H+ [cytoplasm] + ribitol [cytoplasm] -> H+ [extracellular] + ribitol [extracellular]
   Genes: KLMA_70003

19784. symport: H+, ribitol [e]<=>[c]
   H+ [extracellular] + ribitol [extracellular] -> H+ [cytoplasm] + ribitol [cytoplasm]
   Genes: KLMA_80273

19785. symport: H+, ribitol [e]<=>[c]
   H+ [cytoplasm] + ribitol [cytoplasm] -> H+ [extracellular] + ribitol [extracellular]
   Genes: KLMA_80273

19786. symport: H+, ribitol [e]<=>[c]
   H+ [extracellular] + ribitol [extracellular] -> H+ [cytoplasm] + ribitol [cytoplasm]
   Genes: KLMA_50360

19787. symport: H+, ribitol [e]<=>[c]
   H+ [cytoplasm] + ribitol [cytoplasm] -> H+ [extracellular] + ribitol [extracellular]
   Genes: KLMA_50360

19788. symport: H+, ribitol [e]<=>[c]
   H+ [extracellular] + ribitol [extracellular] -> H+ [cytoplasm] + ribitol [cytoplasm]
   Genes: KLMA_50361

19789. symport: H+, ribitol [e]<=>[c]
   H+ [cytoplasm] + ribitol [cytoplasm] -> H+ [extracellular] + ribitol [extracellular]
   Genes: KLMA_50361

19790. symport: H+, sucrose [e]<=>[c]
   sucrose [extracellular] + H+ [extracellular] -> H+ [cytoplasm] + sucrose [cytoplasm]
   Genes: KLMA_50362

19791. symport: H+, sucrose [e]<=>[c]
   H+ [cytoplasm] + sucrose [cytoplasm] -> sucrose [extracellular] + H+ [extracellular]
   Genes: KLMA_50362

19792. symport: H+, sucrose [e]<=>[c]
   sucrose [extracellular] + H+ [extracellular] -> H+ [cytoplasm] + sucrose [cytoplasm]
   Genes: KLMA_20580

19793. symport: H+, sucrose [e]<=>[c]
   H+ [cytoplasm] + sucrose [cytoplasm] -> sucrose [extracellular] + H+ [extracellular]
   Genes: KLMA_20580

19794. symport: H+, sucrose [e]<=>[c]
   sucrose [extracellular] + H+ [extracellular] -> H+ [cytoplasm] + sucrose [cytoplasm]
   Genes: KLMA_20638

19795. symport: H+, sucrose [e]<=>[c]
   H+ [cytoplasm] + sucrose [cytoplasm] -> sucrose [extracellular] + H+ [extracellular]
   Genes: KLMA_20638

19796. symport: H+, sucrose [e]<=>[c]
   sucrose [extracellular] + H+ [extracellular] -> H+ [cytoplasm] + sucrose [cytoplasm]
   Genes: KLMA_50363

19797. symport: H+, sucrose [e]<=>[c]
   H+ [cytoplasm] + sucrose [cytoplasm] -> sucrose [extracellular] + H+ [extracellular]
   Genes: KLMA_50363

19798. symport: H+, sucrose [e]<=>[c]
   sucrose [extracellular] + H+ [extracellular] -> H+ [cytoplasm] + sucrose [cytoplasm]
   Genes: KLMA_50364

19799. symport: H+, sucrose [e]<=>[c]
   H+ [cytoplasm] + sucrose [cytoplasm] -> sucrose [extracellular] + H+ [extracellular]
   Genes: KLMA_50364

19800. symport: H+, sucrose [e]<=>[c]
   sucrose [extracellular] + H+ [extracellular] -> H+ [cytoplasm] + sucrose [cytoplasm]
   Genes: KLMA_60507

19801. symport: H+, sucrose [e]<=>[c]
   H+ [cytoplasm] + sucrose [cytoplasm] -> sucrose [extracellular] + H+ [extracellular]
   Genes: KLMA_60507

19802. symport: H+, sucrose [e]<=>[c]
   sucrose [extracellular] + H+ [extracellular] -> H+ [cytoplasm] + sucrose [cytoplasm]
   Genes: KLMA_80101

19803. symport: H+, sucrose [e]<=>[c]
   H+ [cytoplasm] + sucrose [cytoplasm] -> sucrose [extracellular] + H+ [extracellular]
   Genes: KLMA_80101

19804. symport: H+, sucrose [e]<=>[c]
   sucrose [extracellular] + H+ [extracellular] -> H+ [cytoplasm] + sucrose [cytoplasm]
   Genes: KLMA_10545

19805. symport: H+, sucrose [e]<=>[c]
   H+ [cytoplasm] + sucrose [cytoplasm] -> sucrose [extracellular] + H+ [extracellular]
   Genes: KLMA_10545

19806. symport: H+, sucrose [e]<=>[c]
   sucrose [extracellular] + H+ [extracellular] -> H+ [cytoplasm] + sucrose [cytoplasm]
   Genes: KLMA_10546

19807. symport: H+, sucrose [e]<=>[c]
   H+ [cytoplasm] + sucrose [cytoplasm] -> sucrose [extracellular] + H+ [extracellular]
   Genes: KLMA_10546

19808. symport: H+, sucrose [e]<=>[c]
   sucrose [extracellular] + H+ [extracellular] -> H+ [cytoplasm] + sucrose [cytoplasm]
   Genes: KLMA_10547

19809. symport: H+, sucrose [e]<=>[c]
   H+ [cytoplasm] + sucrose [cytoplasm] -> sucrose [extracellular] + H+ [extracellular]
   Genes: KLMA_10547

19810. symport: H+, sucrose [e]<=>[c]
   sucrose [extracellular] + H+ [extracellular] -> H+ [cytoplasm] + sucrose [cytoplasm]
   Genes: KLMA_50032

19811. symport: H+, sucrose [e]<=>[c]
   H+ [cytoplasm] + sucrose [cytoplasm] -> sucrose [extracellular] + H+ [extracellular]
   Genes: KLMA_50032

19812. symport: H+, sucrose [e]<=>[c]
   sucrose [extracellular] + H+ [extracellular] -> H+ [cytoplasm] + sucrose [cytoplasm]
   Genes: KLMA_80389

19813. symport: H+, sucrose [e]<=>[c]
   H+ [cytoplasm] + sucrose [cytoplasm] -> sucrose [extracellular] + H+ [extracellular]
   Genes: KLMA_80389

19814. symport: H+, sucrose [e]<=>[c]
   sucrose [extracellular] + H+ [extracellular] -> H+ [cytoplasm] + sucrose [cytoplasm]
   Genes: KLMA_70003

19815. symport: H+, sucrose [e]<=>[c]
   H+ [cytoplasm] + sucrose [cytoplasm] -> sucrose [extracellular] + H+ [extracellular]
   Genes: KLMA_70003

19816. symport: H+, sucrose [e]<=>[c]
   sucrose [extracellular] + H+ [extracellular] -> H+ [cytoplasm] + sucrose [cytoplasm]
   Genes: KLMA_80273

19817. symport: H+, sucrose [e]<=>[c]
   H+ [cytoplasm] + sucrose [cytoplasm] -> sucrose [extracellular] + H+ [extracellular]
   Genes: KLMA_80273

19818. symport: H+, sucrose [e]<=>[c]
   sucrose [extracellular] + H+ [extracellular] -> H+ [cytoplasm] + sucrose [cytoplasm]
   Genes: KLMA_50360

19819. symport: H+, sucrose [e]<=>[c]
   H+ [cytoplasm] + sucrose [cytoplasm] -> sucrose [extracellular] + H+ [extracellular]
   Genes: KLMA_50360

19820. symport: H+, sucrose [e]<=>[c]
   sucrose [extracellular] + H+ [extracellular] -> H+ [cytoplasm] + sucrose [cytoplasm]
   Genes: KLMA_50361

19821. symport: H+, sucrose [e]<=>[c]
   H+ [cytoplasm] + sucrose [cytoplasm] -> sucrose [extracellular] + H+ [extracellular]
   Genes: KLMA_50361

19822. symport: H+, trehalose [e]<=>[c]
   H+ [extracellular] + trehalose [extracellular] -> H+ [cytoplasm] + trehalose [cytoplasm]
   Genes: KLMA_20580

19823. symport: H+, trehalose [e]<=>[c]
   H+ [cytoplasm] + trehalose [cytoplasm] -> H+ [extracellular] + trehalose [extracellular]
   Genes: KLMA_20580

19824. symport: H+, trehalose [e]<=>[c]
   H+ [extracellular] + trehalose [extracellular] -> H+ [cytoplasm] + trehalose [cytoplasm]
   Genes: KLMA_20638

19825. symport: H+, trehalose [e]<=>[c]
   H+ [cytoplasm] + trehalose [cytoplasm] -> H+ [extracellular] + trehalose [extracellular]
   Genes: KLMA_20638

19826. symport: H+, trehalose [e]<=>[c]
   H+ [extracellular] + trehalose [extracellular] -> H+ [cytoplasm] + trehalose [cytoplasm]
   Genes: KLMA_50363

19827. symport: H+, trehalose [e]<=>[c]
   H+ [cytoplasm] + trehalose [cytoplasm] -> H+ [extracellular] + trehalose [extracellular]
   Genes: KLMA_50363

19828. symport: H+, trehalose [e]<=>[c]
   H+ [extracellular] + trehalose [extracellular] -> H+ [cytoplasm] + trehalose [cytoplasm]
   Genes: KLMA_50364

19829. symport: H+, trehalose [e]<=>[c]
   H+ [cytoplasm] + trehalose [cytoplasm] -> H+ [extracellular] + trehalose [extracellular]
   Genes: KLMA_50364

19830. symport: H+, trehalose [e]<=>[c]
   H+ [extracellular] + trehalose [extracellular] -> H+ [cytoplasm] + trehalose [cytoplasm]
   Genes: KLMA_60507

19831. symport: H+, trehalose [e]<=>[c]
   H+ [cytoplasm] + trehalose [cytoplasm] -> H+ [extracellular] + trehalose [extracellular]
   Genes: KLMA_60507

19832. symport: H+, trehalose [e]<=>[c]
   H+ [extracellular] + trehalose [extracellular] -> H+ [cytoplasm] + trehalose [cytoplasm]
   Genes: KLMA_80101

19833. symport: H+, trehalose [e]<=>[c]
   H+ [cytoplasm] + trehalose [cytoplasm] -> H+ [extracellular] + trehalose [extracellular]
   Genes: KLMA_80101

19834. symport: H+, trehalose [e]<=>[c]
   H+ [extracellular] + trehalose [extracellular] -> H+ [cytoplasm] + trehalose [cytoplasm]
   Genes: KLMA_10545

19835. symport: H+, trehalose [e]<=>[c]
   H+ [cytoplasm] + trehalose [cytoplasm] -> H+ [extracellular] + trehalose [extracellular]
   Genes: KLMA_10545

19836. symport: H+, trehalose [e]<=>[c]
   H+ [extracellular] + trehalose [extracellular] -> H+ [cytoplasm] + trehalose [cytoplasm]
   Genes: KLMA_10546

19837. symport: H+, trehalose [e]<=>[c]
   H+ [cytoplasm] + trehalose [cytoplasm] -> H+ [extracellular] + trehalose [extracellular]
   Genes: KLMA_10546

19838. symport: H+, trehalose [e]<=>[c]
   H+ [extracellular] + trehalose [extracellular] -> H+ [cytoplasm] + trehalose [cytoplasm]
   Genes: KLMA_10547

19839. symport: H+, trehalose [e]<=>[c]
   H+ [cytoplasm] + trehalose [cytoplasm] -> H+ [extracellular] + trehalose [extracellular]
   Genes: KLMA_10547

19840. symport: H+, trehalose [e]<=>[c]
   H+ [extracellular] + trehalose [extracellular] -> H+ [cytoplasm] + trehalose [cytoplasm]
   Genes: KLMA_50032

19841. symport: H+, trehalose [e]<=>[c]
   H+ [cytoplasm] + trehalose [cytoplasm] -> H+ [extracellular] + trehalose [extracellular]
   Genes: KLMA_50032

19842. symport: H+, trehalose [e]<=>[c]
   H+ [extracellular] + trehalose [extracellular] -> H+ [cytoplasm] + trehalose [cytoplasm]
   Genes: KLMA_80389

19843. symport: H+, trehalose [e]<=>[c]
   H+ [cytoplasm] + trehalose [cytoplasm] -> H+ [extracellular] + trehalose [extracellular]
   Genes: KLMA_80389

19844. symport: H+, trehalose [e]<=>[c]
   H+ [extracellular] + trehalose [extracellular] -> H+ [cytoplasm] + trehalose [cytoplasm]
   Genes: KLMA_70003

19845. symport: H+, trehalose [e]<=>[c]
   H+ [cytoplasm] + trehalose [cytoplasm] -> H+ [extracellular] + trehalose [extracellular]
   Genes: KLMA_70003

19846. symport: H+, trehalose [e]<=>[c]
   H+ [extracellular] + trehalose [extracellular] -> H+ [cytoplasm] + trehalose [cytoplasm]
   Genes: KLMA_50360

19847. symport: H+, trehalose [e]<=>[c]
   H+ [cytoplasm] + trehalose [cytoplasm] -> H+ [extracellular] + trehalose [extracellular]
   Genes: KLMA_50360

19848. symport: H+, trehalose [e]<=>[c]
   H+ [extracellular] + trehalose [extracellular] -> H+ [cytoplasm] + trehalose [cytoplasm]
   Genes: KLMA_50361

19849. symport: H+, trehalose [e]<=>[c]
   H+ [cytoplasm] + trehalose [cytoplasm] -> H+ [extracellular] + trehalose [extracellular]
   Genes: KLMA_50361

19850. symport: H+, trehalose [e]<=>[c]
   H+ [extracellular] + trehalose [extracellular] -> H+ [cytoplasm] + trehalose [cytoplasm]
   Genes: KLMA_50362

19851. symport: H+, trehalose [e]<=>[c]
   H+ [cytoplasm] + trehalose [cytoplasm] -> H+ [extracellular] + trehalose [extracellular]
   Genes: KLMA_50362

19852. symport: H+, xylitol [e]<=>[c]
   H+ [extracellular] + xylitol [extracellular] -> H+ [cytoplasm] + xylitol [cytoplasm]
   Genes: KLMA_50362

19853. symport: H+, xylitol [e]<=>[c]
   H+ [cytoplasm] + xylitol [cytoplasm] -> H+ [extracellular] + xylitol [extracellular]
   Genes: KLMA_50362

19854. symport: H+, xylitol [e]<=>[c]
   H+ [extracellular] + xylitol [extracellular] -> H+ [cytoplasm] + xylitol [cytoplasm]
   Genes: KLMA_20402

19855. symport: H+, xylitol [e]<=>[c]
   H+ [cytoplasm] + xylitol [cytoplasm] -> H+ [extracellular] + xylitol [extracellular]
   Genes: KLMA_20402

19856. symport: H+, xylitol [e]<=>[c]
   H+ [extracellular] + xylitol [extracellular] -> H+ [cytoplasm] + xylitol [cytoplasm]
   Genes: KLMA_20580

19857. symport: H+, xylitol [e]<=>[c]
   H+ [cytoplasm] + xylitol [cytoplasm] -> H+ [extracellular] + xylitol [extracellular]
   Genes: KLMA_20580

19858. symport: H+, xylitol [e]<=>[c]
   H+ [extracellular] + xylitol [extracellular] -> H+ [cytoplasm] + xylitol [cytoplasm]
   Genes: KLMA_70050

19859. symport: H+, xylitol [e]<=>[c]
   H+ [cytoplasm] + xylitol [cytoplasm] -> H+ [extracellular] + xylitol [extracellular]
   Genes: KLMA_70050

19860. symport: H+, xylitol [e]<=>[c]
   H+ [extracellular] + xylitol [extracellular] -> H+ [cytoplasm] + xylitol [cytoplasm]
   Genes: KLMA_20830

19861. symport: H+, xylitol [e]<=>[c]
   H+ [cytoplasm] + xylitol [cytoplasm] -> H+ [extracellular] + xylitol [extracellular]
   Genes: KLMA_20830

19862. symport: H+, xylitol [e]<=>[c]
   H+ [extracellular] + xylitol [extracellular] -> H+ [cytoplasm] + xylitol [cytoplasm]
   Genes: KLMA_30010

19863. symport: H+, xylitol [e]<=>[c]
   H+ [cytoplasm] + xylitol [cytoplasm] -> H+ [extracellular] + xylitol [extracellular]
   Genes: KLMA_30010

19864. symport: H+, xylitol [e]<=>[c]
   H+ [extracellular] + xylitol [extracellular] -> H+ [cytoplasm] + xylitol [cytoplasm]
   Genes: KLMA_30728

19865. symport: H+, xylitol [e]<=>[c]
   H+ [cytoplasm] + xylitol [cytoplasm] -> H+ [extracellular] + xylitol [extracellular]
   Genes: KLMA_30728

19866. symport: H+, xylitol [e]<=>[c]
   H+ [extracellular] + xylitol [extracellular] -> H+ [cytoplasm] + xylitol [cytoplasm]
   Genes: KLMA_80005

19867. symport: H+, xylitol [e]<=>[c]
   H+ [cytoplasm] + xylitol [cytoplasm] -> H+ [extracellular] + xylitol [extracellular]
   Genes: KLMA_80005

19868. symport: H+, xylitol [e]<=>[c]
   H+ [extracellular] + xylitol [extracellular] -> H+ [cytoplasm] + xylitol [cytoplasm]
   Genes: KLMA_20638

19869. symport: H+, xylitol [e]<=>[c]
   H+ [cytoplasm] + xylitol [cytoplasm] -> H+ [extracellular] + xylitol [extracellular]
   Genes: KLMA_20638

19870. symport: H+, xylitol [e]<=>[c]
   H+ [extracellular] + xylitol [extracellular] -> H+ [cytoplasm] + xylitol [cytoplasm]
   Genes: KLMA_50363

19871. symport: H+, xylitol [e]<=>[c]
   H+ [cytoplasm] + xylitol [cytoplasm] -> H+ [extracellular] + xylitol [extracellular]
   Genes: KLMA_50363

19872. symport: H+, xylitol [e]<=>[c]
   H+ [extracellular] + xylitol [extracellular] -> H+ [cytoplasm] + xylitol [cytoplasm]
   Genes: KLMA_10545

19873. symport: H+, xylitol [e]<=>[c]
   H+ [cytoplasm] + xylitol [cytoplasm] -> H+ [extracellular] + xylitol [extracellular]
   Genes: KLMA_10545

19874. symport: H+, xylitol [e]<=>[c]
   H+ [extracellular] + xylitol [extracellular] -> H+ [cytoplasm] + xylitol [cytoplasm]
   Genes: KLMA_50364

19875. symport: H+, xylitol [e]<=>[c]
   H+ [cytoplasm] + xylitol [cytoplasm] -> H+ [extracellular] + xylitol [extracellular]
   Genes: KLMA_50364

19876. symport: H+, xylitol [e]<=>[c]
   H+ [extracellular] + xylitol [extracellular] -> H+ [cytoplasm] + xylitol [cytoplasm]
   Genes: KLMA_60507

19877. symport: H+, xylitol [e]<=>[c]
   H+ [cytoplasm] + xylitol [cytoplasm] -> H+ [extracellular] + xylitol [extracellular]
   Genes: KLMA_60507

19878. symport: H+, xylitol [e]<=>[c]
   H+ [extracellular] + xylitol [extracellular] -> H+ [cytoplasm] + xylitol [cytoplasm]
   Genes: KLMA_30607

19879. symport: H+, xylitol [e]<=>[c]
   H+ [cytoplasm] + xylitol [cytoplasm] -> H+ [extracellular] + xylitol [extracellular]
   Genes: KLMA_30607

19880. symport: H+, xylitol [e]<=>[c]
   H+ [extracellular] + xylitol [extracellular] -> H+ [cytoplasm] + xylitol [cytoplasm]
   Genes: KLMA_60180

19881. symport: H+, xylitol [e]<=>[c]
   H+ [cytoplasm] + xylitol [cytoplasm] -> H+ [extracellular] + xylitol [extracellular]
   Genes: KLMA_60180

19882. symport: H+, xylitol [e]<=>[c]
   H+ [extracellular] + xylitol [extracellular] -> H+ [cytoplasm] + xylitol [cytoplasm]
   Genes: KLMA_70145

19883. symport: H+, xylitol [e]<=>[c]
   H+ [cytoplasm] + xylitol [cytoplasm] -> H+ [extracellular] + xylitol [extracellular]
   Genes: KLMA_70145

19884. symport: H+, xylitol [e]<=>[c]
   H+ [extracellular] + xylitol [extracellular] -> H+ [cytoplasm] + xylitol [cytoplasm]
   Genes: KLMA_80101

19885. symport: H+, xylitol [e]<=>[c]
   H+ [cytoplasm] + xylitol [cytoplasm] -> H+ [extracellular] + xylitol [extracellular]
   Genes: KLMA_80101

19886. symport: H+, xylitol [e]<=>[c]
   H+ [extracellular] + xylitol [extracellular] -> H+ [cytoplasm] + xylitol [cytoplasm]
   Genes: KLMA_10546

19887. symport: H+, xylitol [e]<=>[c]
   H+ [cytoplasm] + xylitol [cytoplasm] -> H+ [extracellular] + xylitol [extracellular]
   Genes: KLMA_10546

19888. symport: H+, xylitol [e]<=>[c]
   H+ [extracellular] + xylitol [extracellular] -> H+ [cytoplasm] + xylitol [cytoplasm]
   Genes: KLMA_10547

19889. symport: H+, xylitol [e]<=>[c]
   H+ [cytoplasm] + xylitol [cytoplasm] -> H+ [extracellular] + xylitol [extracellular]
   Genes: KLMA_10547

19890. symport: H+, xylitol [e]<=>[c]
   H+ [extracellular] + xylitol [extracellular] -> H+ [cytoplasm] + xylitol [cytoplasm]
   Genes: KLMA_50032

19891. symport: H+, xylitol [e]<=>[c]
   H+ [cytoplasm] + xylitol [cytoplasm] -> H+ [extracellular] + xylitol [extracellular]
   Genes: KLMA_50032

19892. symport: H+, xylitol [e]<=>[c]
   H+ [extracellular] + xylitol [extracellular] -> H+ [cytoplasm] + xylitol [cytoplasm]
   Genes: KLMA_80389

19893. symport: H+, xylitol [e]<=>[c]
   H+ [cytoplasm] + xylitol [cytoplasm] -> H+ [extracellular] + xylitol [extracellular]
   Genes: KLMA_80389

19894. symport: H+, xylitol [e]<=>[c]
   H+ [extracellular] + xylitol [extracellular] -> H+ [cytoplasm] + xylitol [cytoplasm]
   Genes: KLMA_70003

19895. symport: H+, xylitol [e]<=>[c]
   H+ [cytoplasm] + xylitol [cytoplasm] -> H+ [extracellular] + xylitol [extracellular]
   Genes: KLMA_70003

19896. symport: H+, xylitol [e]<=>[c]
   H+ [extracellular] + xylitol [extracellular] -> H+ [cytoplasm] + xylitol [cytoplasm]
   Genes: KLMA_80273

19897. symport: H+, xylitol [e]<=>[c]
   H+ [cytoplasm] + xylitol [cytoplasm] -> H+ [extracellular] + xylitol [extracellular]
   Genes: KLMA_80273

19898. symport: H+, xylitol [e]<=>[c]
   H+ [extracellular] + xylitol [extracellular] -> H+ [cytoplasm] + xylitol [cytoplasm]
   Genes: KLMA_50360

19899. symport: H+, xylitol [e]<=>[c]
   H+ [cytoplasm] + xylitol [cytoplasm] -> H+ [extracellular] + xylitol [extracellular]
   Genes: KLMA_50360

19900. symport: H+, xylitol [e]<=>[c]
   H+ [extracellular] + xylitol [extracellular] -> H+ [cytoplasm] + xylitol [cytoplasm]
   Genes: KLMA_50361

19901. symport: H+, xylitol [e]<=>[c]
   H+ [cytoplasm] + xylitol [cytoplasm] -> H+ [extracellular] + xylitol [extracellular]
   Genes: KLMA_50361

19902. symport: putrescine, H+ [e]=>[c]
   H+ [extracellular] + putrescine [extracellular] -> H+ [cytoplasm] + putrescine [cytoplasm]
   Genes: KLMA_50040

19903. antiport: H+, putrescine [e]<=>[c]
   putrescine [cytoplasm] + H+ [extracellular] -> H+ [cytoplasm] + putrescine [extracellular]
   Genes: KLMA_10789

19904. symport: putrescine, H+ [e]=>[c]
   H+ [extracellular] + putrescine [extracellular] -> H+ [cytoplasm] + putrescine [cytoplasm]
   Genes: KLMA_20833

19905. antiport: H+, putrescine [e]<=>[c]
   putrescine [cytoplasm] + H+ [extracellular] -> H+ [cytoplasm] + putrescine [extracellular]
   Genes: KLMA_50233

19906. symport: putrescine, H+ [e]=>[c]
   H+ [extracellular] + putrescine [extracellular] -> H+ [cytoplasm] + putrescine [cytoplasm]
   Genes: KLMA_50637

19907. antiport: H+, putrescine [e]<=>[c]
   putrescine [cytoplasm] + H+ [extracellular] -> H+ [cytoplasm] + putrescine [extracellular]
   Genes: KLMA_40096

19908. symport: putrescine, H+ [e]=>[c]
   H+ [extracellular] + putrescine [extracellular] -> H+ [cytoplasm] + putrescine [cytoplasm]
   Genes: KLMA_10106

19909. antiport: H+, putrescine [e]<=>[c]
   putrescine [cytoplasm] + H+ [extracellular] -> H+ [cytoplasm] + putrescine [extracellular]
   Genes: KLMA_20544

19910. symport: putrescine, H+ [e]=>[c]
   H+ [extracellular] + putrescine [extracellular] -> H+ [cytoplasm] + putrescine [cytoplasm]
   Genes: KLMA_60074

19911. antiport: H+, putrescine [e]<=>[c]
   putrescine [cytoplasm] + H+ [extracellular] -> H+ [cytoplasm] + putrescine [extracellular]
   Genes: KLMA_10386

19912. symport: putrescine, H+ [e]=>[c]
   H+ [extracellular] + putrescine [extracellular] -> H+ [cytoplasm] + putrescine [cytoplasm]
   Genes: KLMA_10394

19913. symport: putrescine, H+ [e]=>[c]
   H+ [extracellular] + putrescine [extracellular] -> H+ [cytoplasm] + putrescine [cytoplasm]
   Genes: KLMA_10071

19914. symport: putrescine, H+ [e]=>[c]
   H+ [extracellular] + putrescine [extracellular] -> H+ [cytoplasm] + putrescine [cytoplasm]
   Genes: KLMA_80054

19915. symport: putrescine, H+ [e]=>[c]
   H+ [extracellular] + putrescine [extracellular] -> H+ [cytoplasm] + putrescine [cytoplasm]
   Genes: KLMA_30509

19916. symport: putrescine, H+ [e]=>[c]
   H+ [extracellular] + putrescine [extracellular] -> H+ [cytoplasm] + putrescine [cytoplasm]
   Genes: KLMA_10107

19917. symport: putrescine, H+ [e]=>[c]
   H+ [extracellular] + putrescine [extracellular] -> H+ [cytoplasm] + putrescine [cytoplasm]
   Genes: KLMA_30073

19918. symport: putrescine, H+ [e]=>[c]
   H+ [extracellular] + putrescine [extracellular] -> H+ [cytoplasm] + putrescine [cytoplasm]
   Genes: KLMA_70214

19919. symport: putrescine, H+ [e]=>[c]
   H+ [extracellular] + putrescine [extracellular] -> H+ [cytoplasm] + putrescine [cytoplasm]
   Genes: KLMA_30017

19920. symport: putrescine, H+ [e]=>[c]
   H+ [extracellular] + putrescine [extracellular] -> H+ [cytoplasm] + putrescine [cytoplasm]
   Genes: KLMA_60221

19921. symport: putrescine, H+ [e]=>[c]
   H+ [extracellular] + putrescine [extracellular] -> H+ [cytoplasm] + putrescine [cytoplasm]
   Genes: KLMA_50232

19922. symport: putrescine, H+ [e]=>[c]
   H+ [extracellular] + putrescine [extracellular] -> H+ [cytoplasm] + putrescine [cytoplasm]
   Genes: KLMA_30352

19923. symport: putrescine, H+ [e]=>[c]
   H+ [extracellular] + putrescine [extracellular] -> H+ [cytoplasm] + putrescine [cytoplasm]
   Genes: KLMA_50507

19924. symport: putrescine, H+ [e]=>[c]
   H+ [extracellular] + putrescine [extracellular] -> H+ [cytoplasm] + putrescine [cytoplasm]
   Genes: KLMA_10532

19925. symport: putrescine, H+ [e]=>[c]
   H+ [extracellular] + putrescine [extracellular] -> H+ [cytoplasm] + putrescine [cytoplasm]
   Genes: KLMA_10386

19926. symport: putrescine, H+ [e]=>[c]
   H+ [extracellular] + putrescine [extracellular] -> H+ [cytoplasm] + putrescine [cytoplasm]
   Genes: KLMA_70384

19927. symport: putrescine, H+ [e]=>[c]
   H+ [extracellular] + putrescine [extracellular] -> H+ [cytoplasm] + putrescine [cytoplasm]
   Genes: KLMA_80006

19928. symport: putrescine, H+ [e]=>[c]
   H+ [extracellular] + putrescine [extracellular] -> H+ [cytoplasm] + putrescine [cytoplasm]
   Genes: KLMA_80007

19929. symport: putrescine, H+ [e]=>[c]
   H+ [extracellular] + putrescine [extracellular] -> H+ [cytoplasm] + putrescine [cytoplasm]
   Genes: KLMA_10102

19930. symport: putrescine, H+ [e]=>[c]
   H+ [extracellular] + putrescine [extracellular] -> H+ [cytoplasm] + putrescine [cytoplasm]
   Genes: KLMA_70424

19931. symport: putrescine, H+ [e]=>[c]
   H+ [extracellular] + putrescine [extracellular] -> H+ [cytoplasm] + putrescine [cytoplasm]
   Genes: KLMA_80233

19932. symport: putrescine, H+ [e]=>[c]
   H+ [extracellular] + putrescine [extracellular] -> H+ [cytoplasm] + putrescine [cytoplasm]
   Genes: KLMA_70152

19933. symport: putrescine, H+ [e]=>[c]
   H+ [extracellular] + putrescine [extracellular] -> H+ [cytoplasm] + putrescine [cytoplasm]
   Genes: KLMA_80122

19934. symport: putrescine, H+ [e]=>[c]
   H+ [extracellular] + putrescine [extracellular] -> H+ [cytoplasm] + putrescine [cytoplasm]
   Genes: KLMA_40123

19935. symport: putrescine, H+ [e]=>[c]
   H+ [extracellular] + putrescine [extracellular] -> H+ [cytoplasm] + putrescine [cytoplasm]
   Genes: KLMA_10005

19936. antiport: H+, putrescine [e]<=>[c]
   H+ [cytoplasm] + putrescine [extracellular] -> putrescine [cytoplasm] + H+ [extracellular]
   Genes: KLMA_10789

19937. antiport: H+, putrescine [e]<=>[c]
   H+ [cytoplasm] + putrescine [extracellular] -> putrescine [cytoplasm] + H+ [extracellular]
   Genes: KLMA_50233

19938. antiport: H+, putrescine [e]<=>[c]
   H+ [cytoplasm] + putrescine [extracellular] -> putrescine [cytoplasm] + H+ [extracellular]
   Genes: KLMA_40096

19939. antiport: H+, putrescine [e]<=>[c]
   H+ [cytoplasm] + putrescine [extracellular] -> putrescine [cytoplasm] + H+ [extracellular]
   Genes: KLMA_20544

19940. antiport: H+, putrescine [e]<=>[c]
   H+ [cytoplasm] + putrescine [extracellular] -> putrescine [cytoplasm] + H+ [extracellular]
   Genes: KLMA_10386

19941. symport: spermidine, H+ [e]=>[c]
   H+ [extracellular] + spermidine [extracellular] -> H+ [cytoplasm] + spermidine [cytoplasm]
   Genes: KLMA_50040

19942. antiport: H+, spermidine [e]<=>[c]
   spermidine [cytoplasm] + H+ [extracellular] -> H+ [cytoplasm] + spermidine [extracellular]
   Genes: KLMA_10789

19943. symport: spermidine, H+ [e]=>[c]
   H+ [extracellular] + spermidine [extracellular] -> H+ [cytoplasm] + spermidine [cytoplasm]
   Genes: KLMA_20833

19944. antiport: H+, spermidine [e]<=>[c]
   spermidine [cytoplasm] + H+ [extracellular] -> H+ [cytoplasm] + spermidine [extracellular]
   Genes: KLMA_50233

19945. symport: spermidine, H+ [e]=>[c]
   H+ [extracellular] + spermidine [extracellular] -> H+ [cytoplasm] + spermidine [cytoplasm]
   Genes: KLMA_50637

19946. antiport: H+, spermidine [e]<=>[c]
   spermidine [cytoplasm] + H+ [extracellular] -> H+ [cytoplasm] + spermidine [extracellular]
   Genes: KLMA_40096

19947. symport: spermidine, H+ [e]=>[c]
   H+ [extracellular] + spermidine [extracellular] -> H+ [cytoplasm] + spermidine [cytoplasm]
   Genes: KLMA_10106

19948. antiport: H+, spermidine [e]<=>[c]
   spermidine [cytoplasm] + H+ [extracellular] -> H+ [cytoplasm] + spermidine [extracellular]
   Genes: KLMA_20544

19949. symport: spermidine, H+ [e]=>[c]
   H+ [extracellular] + spermidine [extracellular] -> H+ [cytoplasm] + spermidine [cytoplasm]
   Genes: KLMA_60074

19950. antiport: H+, spermidine [e]<=>[c]
   spermidine [cytoplasm] + H+ [extracellular] -> H+ [cytoplasm] + spermidine [extracellular]
   Genes: KLMA_10386

19951. symport: spermidine, H+ [e]=>[c]
   H+ [extracellular] + spermidine [extracellular] -> H+ [cytoplasm] + spermidine [cytoplasm]
   Genes: KLMA_10394

19952. symport: spermidine, H+ [e]=>[c]
   H+ [extracellular] + spermidine [extracellular] -> H+ [cytoplasm] + spermidine [cytoplasm]
   Genes: KLMA_10071

Subsystem: Transport